One subsystem of SRR9205838.asm1 (Gibbons-Lab/2021_microbiome_course_data), a genome-scale metabolic model of an organism or community that the file does not name: 6 reactions and 7 genes.
The model file names no subsystems; reactions are grouped by the subsystem or pathway that their identifiers have in BiGG, VMH, KEGG or MetaCyc, so a group may be only a fragment of its pathway.

- 4-aminobenzoate-glutamate [extracellular space] + H+ [extracellular space] => 4-aminobenzoate-glutamate [cytosol] + H+ [cytosol]. ABG4t2, encoded by k141_161_90 or k141_60_473.
- Calcium [cytosol] + Sodium [extracellular space] <=> Calcium [extracellular space] + Sodium [cytosol]. CAt6, encoded by k141_7_118. Rhea 29255, 29256; MetaNetX MNXR96460.
- Beta D-Galactose [extracellular space] + H+ [extracellular space] => Beta D-Galactose [cytosol] + H+ [cytosol]. GALt2_3, no gene assigned.
- H+ [extracellular space] + Sodium [extracellular space] => H+ [cytosol] + Sodium [cytosol]. NAt6, encoded by k141_25_31 or k141_60_558.
- H+ [extracellular space] + D-Sorbitol [extracellular space] => H+ [cytosol] + D-Sorbitol [cytosol]. D sorbitol transport in via proton symport, encoded by k141_162_176. MetaNetX MNXR104291.
- Sodium [extracellular space] + Phosphate [extracellular space] => Sodium [cytosol] + Phosphate [cytosol]. Major Facilitator(MFS) TCDB:2.A.1.14.6, encoded by k141_114_18. MetaNetX MNXR102849.

Genes: k141_161_90, k141_60_473, k141_7_118, k141_25_31, k141_60_558, k141_162_176, k141_114_18

Subsystem: Secondary transporters